Pentose phosphate pathway in Homo sapiens
Subsystem of blankName (saracardoso/Metabolic_Models), a genome-scale metabolic model of Homo sapiens. It holds 29 reactions and 29 genes.

1. MAR04351, EC 5.3.1.6
   ribose-5-phosphate <-> ribulose-5-phosphate  (endoplasmic reticulum)
   Genes: RPIA
   Evidence: PMID 14690456, 14988808, 15234337, 2843500

2. MAR04354, EC 5.4.2.2, 5.4.2.7
   ribose-1-phosphate <-> ribose-5-phosphate  (cytosol)
   Genes: PGM1 or PGM2
   Evidence: PMID 14953458, 3023765, 5769188, 8050998

3. MAR04052, EC 2.7.6.1
   ATP + ribose-5-phosphate -> AMP + H+ + PRPP  (cytosol)
   Genes: PRPS2 or PRPS1 or PRPS1L1
   Evidence: PMID 11101685, 7572345

4. MAR04350, EC 2.7.1.15
   ADP + H+ + ribose-5-phosphate <-> ATP + ribose  (cytosol)
   Genes: BABAM2 or RBKS
   Evidence: PMID 13295274, 17618002

5. MAR04841, EC 1.2.1.5
   H+ + NADH + ribose <-> NAD+ + ribitol  (cytosol)
   Genes: ALDH3B1 or ALDH3A1 or ALDH3B2 or ALDH1A3
   Evidence: PMID 15234337

6. MAR04352, EC 5.3.1.6
   ribose-5-phosphate <-> ribulose-5-phosphate  (cytosol)
   Genes: RPIA
   Evidence: PMID 14690456, 14988808, 15234337, 2843500

7. Ribulose 5-Phosphate 3-Epimerase, EC 5.1.3.1
   2 ribulose-5-phosphate <-> 2 D-xylulose-5-phosphate  (cytosol)
   Genes: RPE
   Evidence: PMID 4382012, 13575411

8. MAR04404, EC 2.2.1.1
   D-xylulose-5-phosphate + erythrose-4-phosphate <-> fructose-6-phosphate + GAP  (cytosol)
   Genes: TKTL1 or TKTL2 or TKT
   Evidence: PMID 234468, 2495942, 2843500, 3089282, 5141430, 7115375, 7154948, 9924800

9. MAR04565, EC 2.2.1.2
   GAP + sedoheptulose-7-phosphate <-> erythrose-4-phosphate + fructose-6-phosphate  (cytosol)
   Genes: TALDO1
   Evidence: PMID 8549825

10. MAR04501, EC 2.2.1.1
   D-xylulose-5-phosphate + ribose-5-phosphate <-> GAP + sedoheptulose-7-phosphate  (cytosol)
   Genes: TKTL1 or TKTL2 or TKT
   Evidence: PMID 13385248, 2495942

11. MAR04477, EC 5.1.3.1
   D-xylulose-5-phosphate -> ribulose-5-phosphate  (cytosol)
   Genes: RPE or RPEL1
   Evidence: PMID 15234337, 234468, 2843500 Closed in the default model.

12. MAR04567, EC 2.7.1.11
   ADP + H+ + sedoheptulose-1,7-bisphosphate -> ATP + sedoheptulose-7-phosphate  (cytosol)
   Genes: PFKP or PFKL or PFKM
   Evidence: PMID 4084320, 4272358 Closed in the default model.

13. MAR04568, EC 2.7.1.11
   H+ + sedoheptulose-1,7-bisphosphate + UDP -> sedoheptulose-7-phosphate + UTP  (cytosol)
   Genes: PFKP or PFKL or PFKM
   Evidence: PMID 11945275 Closed in the default model.

14. MAR04710, EC 5.4.2.7
   2-deoxy-D-ribose-1-phosphate -> 2-deoxy-D-ribose-5-phosphate  (cytosol)
   Genes: PGM2 or ST20
   Evidence: PMID 3023765 Closed in the default model.

15. MAR04398, EC 4.1.2.4
   2-deoxy-D-ribose-5-phosphate -> acetaldehyde + GAP  (cytosol)
   Genes: DERA
   Evidence: PMID 4989681, 9226884 Closed in the default model.

16. MAR08074, EC 2.7.1.15
   ATP + deoxyribose -> 2-deoxy-D-ribose-5-phosphate + ADP + H+  (cytosol)
   Genes: BABAM2 or RBKS Closed in the default model.

17. L-Arabinitol 4-Dehydrogenase, EC 3.1.1.4
   NAD+ + D-Arabitol <-> H+ + L-xylulose + NADH  (cytosol)
   Evidence: PMID 16435225

18. Hydrolysis of Glycylphenylalanine
   H2O + Glycyl-Phenylalanine -> glycine + phenylalanine  (cytosol) Closed in the default model.

19. MAR04304, EC 1.1.1.49
   glucose-6-phosphate + NADP+ -> glucono-1,5-lactone-6-phosphate + H+ + NADPH  (endoplasmic reticulum)
   Genes: G6PD
   Evidence: PMID 15774558, 16756494, 2753047, 4169027

20. MAR04623, EC 3.1.1.31
   glucono-1,5-lactone-6-phosphate + H2O -> 6-phospho-D-gluconate + H+  (endoplasmic reticulum)
   Genes: H6PD or PGLS
   Evidence: PMID 3858849, 3932573, 6852020, 971315

21. MAR04473, EC 1.1.1.44
   6-phospho-D-gluconate + NADP+ -> CO2 + NADPH + ribulose-5-phosphate  (endoplasmic reticulum)
   Genes: PGD
   Evidence: PMID 12398160, 1504088, 15558954, 16756494, 2753047, 3943305, 6212636, 7194116, 7225115, 7623792

22. MAR08653, EC 3.1.1.31
   glucono-1,5-lactone-6-phosphate + H+ + NADH <-> glucose-6-phosphate + NAD+  (endoplasmic reticulum)
   Genes: H6PD or PGLS

23. MAR04306, EC 1.1.1.49
   glucono-1,5-lactone-6-phosphate + H+ + NADPH <-> glucose-6-phosphate + NADP+  (cytosol)
   Genes: G6PD
   Evidence: PMID 15774558, 16756494, 2753047, 4169027

24. Glucose 6-Phosphate Dehydrogenase
   3 glucose-6-phosphate + 3 NADP+ -> 3 glucono-1,5-lactone-6-phosphate + 3 H+ + 3 NADPH  (cytosol)
   Genes: G6PD
   Evidence: PMID 4382012, 13575411

25. MAR04625, EC 3.1.1.31
   glucono-1,5-lactone-6-phosphate + H2O -> 6-phospho-D-gluconate + H+  (cytosol)
   Genes: H6PD or PGLS
   Evidence: PMID 3858849, 3932573, 6852020, 971315 Closed in the default model.

26. MAR04474, EC 1.1.1.44
   6-phospho-D-gluconate + NADP+ -> CO2 + NADPH + ribulose-5-phosphate  (cytosol)
   Genes: PGD
   Evidence: PMID 12398160, 1504088, 15558954, 16756494, 2753047, 3943305, 6212636, 7194116, 7225115, 7623792 Closed in the default model.

27. MAR04476, EC 2.3.1.57
   6-phospho-D-gluconate + ADP + H+ <-> ATP + D-gluconic acid  (cytosol)
   Genes: SAT1 or SAT2
   Evidence: PMID 10978316

28. Phosphogluconate Dehydrogenase, EC 1.1.1.44
   3 6-phospho-D-gluconate + 3 NADP+ -> 3 CO2 + 3 NADPH + 3 ribulose-5-phosphate  (cytosol)
   Genes: PGD
   Evidence: PMID 4382012, 13575411

29. 6-Phosphogluconolactonase, EC 3.1.1.31
   3 glucono-1,5-lactone-6-phosphate + 3 H2O -> 3 6-phospho-D-gluconate + 3 H+  (cytosol)
   Genes: PGLS
   Evidence: PMID 4382012, 13575411

Genes: PRPS2, PRPS1, PRPS1L1, G6PD, BABAM2, RBKS, RPIA, PGM1, PGM2, DERA, TKTL1, TKTL2, TKT, PGD, SAT1, SAT2, RPE, RPEL1, TALDO1, PFKP, PFKL, PFKM, H6PD, PGLS, ST20, ALDH3B1, ALDH3A1, ALDH3B2, ALDH1A3